Generic genome-scale metabolic model of Homo sapiens (QuantitativeBiology/ai-hackathon-humangem): Beta oxidation of unsaturated fatty acids (n-9) (mitochondrial)
Organism: Homo sapiens
21 reactions and 12 genes.

1. medium-chain acyl-CoA dehydrogenase ((13Z)-docosenoyl-CoA), EC 1.3.8.7, 1.3.8.8, 1.3.8.9, 1.3.99.-
   (13Z)-docosenoyl-CoA + FAD -> FADH2 + trans,cis-2,13-docosadienoyl-CoA  (mitochondria)
   Genes: ACADVL or ACADL or ACADM or ACAD9

2. hydroxyacyl-CoA dehydrogenase trifunctional multienzyme complex, EC 4.2.1.17
   H2O + trans,cis-2,13-docosadienoyl-CoA -> 3(S)-hydroxy-13-cis-docosenoyl-CoA  (mitochondria)
   Genes: HADHA

3. 3-hydroxyacyl-CoA dehydrogenase (3(S)-hydroxy-13-cis-docosenoyl-CoA), EC 1.1.1.35, 1.1.1.211
   3(S)-hydroxy-13-cis-docosenoyl-CoA + NAD+ -> 3-oxo-13cis-docosenoyl-CoA + H+ + NADH  (mitochondria)
   Genes: HSD17B10 and HADHA and HADH

4. acetyl-CoA C-acyltransferase (3-oxo-13cis-docosenoyl-CoA), EC 2.3.1.16, 1.1.1.211
   3-oxo-13cis-docosenoyl-CoA + CoA -> (11Z)-eicosenoyl-CoA + acetyl-CoA  (mitochondria)
   Genes: HADHA and HADHB and ACAA2

5. medium-chain acyl-CoA dehydrogenase ((11Z)-eicosenoyl-CoA), EC 1.3.8.7, 1.3.8.8, 1.3.8.9, 1.3.99.-
   (11Z)-eicosenoyl-CoA + FAD -> FADH2 + trans,cis-2,11-eicosadienoyl-CoA  (mitochondria)
   Genes: ACADVL or ACADL or ACADM or ACAD9

6. hydroxyacyl-CoA dehydrogenase trifunctional multienzyme complex, EC 4.2.1.17
   H2O + trans,cis-2,11-eicosadienoyl-CoA -> 3(S)-hydroxy-11-cis-eicosenoyl-CoA  (mitochondria)
   Genes: HADHA

7. 3-hydroxyacyl-CoA dehydrogenase (3(S)-hydroxy-11-cis-eicosenoyl-CoA), EC 1.1.1.35, 1.1.1.211
   3(S)-hydroxy-11-cis-eicosenoyl-CoA + NAD+ -> 3-oxo-11-cis-eicosenoyl-CoA + H+ + NADH  (mitochondria)
   Genes: HSD17B10 and HADHA and HADH

8. acetyl-CoA C-acyltransferase (3-oxo-11-cis-eicosenoyl-CoA), EC 2.3.1.16, 1.1.1.211
   3-oxo-11-cis-eicosenoyl-CoA + CoA -> acetyl-CoA + oleoyl-CoA  (mitochondria)
   Genes: HADHA and HADHB and ACAA2

9. medium-chain acyl-CoA dehydrogenase (oleoyl-CoA), EC 1.3.8.7, 1.3.8.8, 1.3.8.9, 1.3.99.-
   FAD + oleoyl-CoA -> FADH2 + trans,cis-octadeca-2,9-dienoyl-CoA  (mitochondria)
   Genes: ACADVL or ACADL or ACADM or ACAD9

10. hydroxyacyl-CoA dehydrogenase trifunctional multienzyme complex, EC 4.2.1.17
   H2O + trans,cis-octadeca-2,9-dienoyl-CoA -> (S)-3-hydroxyoleyleoyl-CoA  (mitochondria)
   Genes: HADHA

11. 3-hydroxyacyl-CoA dehydrogenase ((S)-3-hydroxyoleyleoyl-CoA), EC 1.1.1.35, 1.1.1.211
   (S)-3-hydroxyoleyleoyl-CoA + NAD+ -> 3-oxooleoyl-CoA + H+ + NADH  (mitochondria)
   Genes: HSD17B10 and HADHA and HADH

12. acetyl-CoA C-acyltransferase (3-oxooleoyl-CoA), EC 2.3.1.16, 1.1.1.211
   3-oxooleoyl-CoA + CoA -> 7-hexadecenoyl-CoA + acetyl-CoA  (mitochondria)
   Genes: HADHA and HADHB and ACAA2

13. medium-chain acyl-CoA dehydrogenase (7-hexadecenoyl-CoA), EC 1.3.8.7, 1.3.8.8, 1.3.8.9, 1.3.99.-
   7-hexadecenoyl-CoA + FAD -> FADH2 + trans,cis-hexadeca-2,7-dienoyl-CoA  (mitochondria)
   Genes: ACADVL or ACADL or ACADM or ACAD9
   Evidence: PMID 1047780, 8973539, 11135616

14. hydroxyacyl-CoA dehydrogenase trifunctional multienzyme complex, EC 4.2.1.17
   H2O + trans,cis-hexadeca-2,7-dienoyl-CoA -> (S)-3-hydroxy-7-hexadecenoyl-CoA  (mitochondria)
   Genes: HADHA
   Evidence: PMID 9920399, 10407780, 9568246, 7923814

15. 3-hydroxyacyl-CoA dehydrogenase ((S)-3-hydroxy-7-hexadecenoyl-CoA), EC 1.1.1.35, 1.1.1.211
   (S)-3-hydroxy-7-hexadecenoyl-CoA + NAD+ -> 3-oxo-7-hexadecenoyl-CoA + H+ + NADH  (mitochondria)
   Genes: HSD17B10 and HADHA and HADH
   Evidence: PMID 7923814, 8319713, 11427448, 9920399

16. acetyl-CoA C-acyltransferase (3-oxo-7-hexadecenoyl-CoA), EC 2.3.1.16, 1.1.1.211
   3-oxo-7-hexadecenoyl-CoA + CoA -> 5-tetradecenoyl-CoA + acetyl-CoA  (mitochondria)
   Genes: HADHA and HADHB and ACAA2
   Evidence: PMID 7923814, 9920399, 9568246

17. medium-chain acyl-CoA dehydrogenase (5-tetradecenoyl-CoA), EC 1.3.8.7, 1.3.8.8, 1.3.8.9, 1.3.99.-
   5-tetradecenoyl-CoA + FAD -> FADH2 + trans,cis-myristo-2,5-dienoyl-CoA  (mitochondria)
   Genes: ACADVL or ACADL or ACADM or ACAD9
   Evidence: PMID 1047780, 8973539, 11135616

18. hydroxyacyl-CoA dehydrogenase trifunctional multienzyme complex, EC 4.2.1.17
   H2O + trans,cis-myristo-2,5-dienoyl-CoA -> cis-(3S)-hydroxytetradec-5-enoyl-CoA  (mitochondria)
   Genes: HADHA
   Evidence: PMID 9568246, 7923814, 9920399, 10407780

19. 3-hydroxyacyl-CoA dehydrogenase (cis-(3S)-hydroxytetradec-5-enoyl-CoA), EC 1.1.1.35, 1.1.1.211
   cis-(3S)-hydroxytetradec-5-enoyl-CoA + NAD+ -> 3-oxomyrist-5-enoyl-CoA + H+ + NADH  (mitochondria)
   Genes: HSD17B10 and HADHA and HADH
   Evidence: PMID 8319713, 11427448, 9920399, 7923814

20. acetyl-CoA C-acyltransferase (3-oxomyrist-5-enoyl-CoA), EC 2.3.1.16, 1.1.1.211
   3-oxomyrist-5-enoyl-CoA + CoA -> (3Z)-dodecenoyl-CoA + acetyl-CoA  (mitochondria)
   Genes: HADHA and HADHB and ACAA2
   Evidence: PMID 9920399, 9568246, 7923814

21. 3-cis-Dodecenoyl-CoA delta3-cis-delta2-trans-isomerase, EC 5.3.3.8, 5.3.3.-
   (2E)-dodecenoyl-CoA <-> (3Z)-dodecenoyl-CoA  (mitochondria)
   Genes: ECH1 or ECI1 or ECI2
   Evidence: PMID 8486162